Organism: Bos taurus
Category: Metabolite Pathway / Metabolic
Propagated by homology from SMP0023989

Description
A triglyceride (TG, triacylglycerol, TAG, or triacylglyceride) is an ester derived from glycerol and three fatty acids. Triglycerides are the main constituents of body fat in humans and other animals, as well as vegetable fat. They are also present in the blood to enable the bidirectional transference of adipose fat and blood glucose from the liver, and are a major component of human skin oils. (Wikipedia) De novo biosynthesis of triglycerides is also known as the phosphatidic acid pathway, and it is mainly associated with the liver and adipose tissue. All membrane-localized enzymes are coloured dark green in the image. First, dihydroxyacetone phosphate (or glycerone phosphate) from glycolysis is used by the cytosolic enzyme glycerol-3-phosphate dehydrogenase [NAD(+)] to synthesize sn-glycerol 3-phosphate. Second, the mitochondrial outer membrane enzyme glycerol-3-phosphate acyltransferase esterifies an acyl-group to the sn-1 position of sn-glycerol 3-phosphate to form 1-acyl-sn-glycerol 3-phosphate (lysophosphatidic acid or LPA). The next three steps are localized to the endoplasmic reticulum membrane. The enzyme 1-acyl-sn-glycerol-3-phosphate acyltransferase converts LPA into phosphatidic acid (1,2-diacyl-sn-glycerol 3-phosphate) by esterifying an acyl-group to the sn-2 position of the glycerol backbone. Next, magnesium-dependent phosphatidate phosphatase catalyzes the conversion of phosphatidic acid into diacylglycerol. Last, the enzyme diacylglycerol O-acyltransferase synthesizes triacylglycerol from diacylglycerol and a fatty acyl-CoA.

Reactions among these elements
1. Dihydroxyacetone phosphate + NADH => Glycerol 3-phosphate + NAD; catalyst: Glycerol-3-phosphate dehydrogenase [NAD(+)], cytoplasmic (GPD1)
2. Nervonoyl-CoA + Glycerol 3-phosphate => Coenzyme A + LysoPA(24:1(15Z)/0:0); catalyst: Glycerol-3-phosphate acyltransferase (GNPAT)
3. LysoPA(24:1(15Z)/0:0) + γ-Linolenoyl-CoA => Coenzyme A + PA(24:1(15Z)/18:3(6Z,9Z,12Z)); catalyst: 1-Acyl-sn-glycerol-3-phosphate acyltransferase
4. PA(24:1(15Z)/18:3(6Z,9Z,12Z)) + Water => DG(24:1(15Z)/18:3(6Z,9Z,12Z)/0:0) + Phosphate; catalyst: Phosphatidate phosphatase
5. DG(24:1(15Z)/18:3(6Z,9Z,12Z)/0:0) + Docosadienoyl-CoA => TG(24:1(15Z)/18:3(6Z,9Z,12Z)/22:2(13Z,16Z)) + Coenzyme A; catalyst: Diacylglycerol O-acyltransferase

Proteins
Glycerol-3-phosphate dehydrogenase [NAD(+)], cytoplasmic (GPD1, Q5EA88); Glycerol-3-phosphate dehydrogenase [NAD(+)], cytoplasmic (GPD1, Q2HJE6); Glycerol-3-phosphate acyltransferase; 1-acyl-sn-glycerol-3-phosphate acyltransferase

Genes in the diagram
GPAM, AGPAT1, LPIN1, DGAT1

Metabolites
Coenzyme A; DG(24:1(15Z)/18:3(6Z,9Z,12Z)/0:0); Dihydroxyacetone phosphate; Docosadienoyl-CoA; Glycerol 3-phosphate; Hydrogen Ion; LysoPA(24:1(15Z)/0:0); NAD; NADH; Nervonoyl-CoA; PA(24:1(15Z)/18:3(6Z,9Z,12Z)); Phosphate; TG(24:1(15Z)/18:3(6Z,9Z,12Z)/22:2(13Z,16Z)); Water; γ-Linolenoyl-CoA

References
PMID 16305752, PMID 16276094, PMID 11860120, PMID 19393038, PMID 11827942, PMID 12077321

Pathway: De Novo Triacylglycerol Biosynthesis TG(24:1(15Z)/18:3(6Z,9Z,12Z)/22:2(13Z,16Z)) (SMP0156490)